Transport, Outer Membrane in an organism or community that the file does not name
Subsystem of model (lightning-sagar/NRNB_demo), a genome-scale metabolic model of an organism or community that the file does not name. It holds 45 reactions and 33 genes.
The model file names no subsystems; reactions are grouped by the subsystem or pathway that their identifiers have in BiGG, VMH, KEGG or MetaCyc, so a group may be only a fragment of its pathway.

- 1,4-alpha-D-glucan [extracellular space] → 1,4-alpha-D-glucan [periplasm]. 1,4-alpha-D-glucan transport via diffusion (extracellular to periplasm) irreversible (EC 2.4.1.161), encoded by NC_000913_3_3949.
- 4-aminobenzoyl-glutamate [extracellular space] ⇌ 4-aminobenzoyl-glutamate [periplasm]. P-aminobenzoyl glutamate transport via diffusion (extracellular to periplasm), encoded by NC_000913_3_1352 or NC_000913_3_2182 or NC_000913_3_234 or NC_000913_3_905.
- 4-Hydroxybenzoate [extracellular space] ⇌ 4-Hydroxybenzoate [periplasm]. 4-Hydroxybenzoate transport (extracellular), encoded by NC_000913_3_2568 or NC_000913_3_3483.
- N-Acetylneuraminate [extracellular space] ⇌ N-Acetylneuraminate [periplasm]. N-acetylneuraminate transport via diffusion (extracellular to periplasm), encoded by NC_000913_3_2182 or NC_000913_3_4226 or NC_000913_3_542 or NC_000913_3_905.
- Adenosine [extracellular space] ⇌ Adenosine [periplasm]. Adenosine transport via diffusion (extracellular to periplasm), encoded by NC_000913_3_403.
- (2R,4S)-2-methyl-2,3,3,4-tetrahydroxytetrahydrofuran [extracellular space] ⇌ (2R,4S)-2-methyl-2,3,3,4-tetrahydroxytetrahydrofuran [periplasm]. Ai2 transport, outer membrane, encoded by NC_000913_3_1352 or NC_000913_3_2182 or NC_000913_3_234 or NC_000913_3_905.
- Arsenate [extracellular space] ⇌ Arsenate [periplasm]. Arsenate transporter (extracellular to periplasm), encoded by NC_000913_3_2568 or NC_000913_3_3483.
- Benzoate [extracellular space] ⇌ Benzoate [periplasm]. Benzoate transport via diffusion (extracellular to periplasm), encoded by NC_000913_3_2568 or NC_000913_3_3483.
- Chloramphenicol [periplasm] + H+ [periplasm] → Chloramphenicol [extracellular space] + H+ [cytosol]. Chloramphenicol transport via TolC system, encoded by (NC_000913_3_2041 and NC_000913_3_2043 and NC_000913_3_2106) or (NC_000913_3_2434 and NC_000913_3_2976 and NC_000913_3_454) or (NC_000913_3_2976 and NC_000913_3_453 and NC_000913_3_454) or (NC_000913_3_3126 and NC_000913_3_3127 and NC_000913_3_3128).
- Copper [extracellular space] + H+ [periplasm] → Copper [periplasm] + H+ [cytosol]. Cupper transport via ton system  extracellular, encoded by NC_000913_3_721 and NC_000913_3_722.
- Deoxyadenosine [extracellular space] ⇌ Deoxyadenosine [periplasm]. Deoxyadenosine transport via diffusion (extracellular to periplasm), encoded by NC_000913_3_403.
- Deoxycytidine [extracellular space] ⇌ Deoxycytidine [periplasm]. Deoxycytidine transport via diffusion (extracellular to periplasm), encoded by NC_000913_3_403.
- Dodecanoate (n-C12:0) [extracellular space] → Dodecanoate (n-C12:0) [periplasm]. Fatty acid (dodecanoate) transport via facilitated irreversible diffusion (extracellular to periplasm), encoded by NC_000913_3_2314.
- Doxorubicin [periplasm] + H+ [periplasm] → Doxorubicin [extracellular space] + H+ [cytosol]. Doxorubicin transport via TolC system, encoded by (NC_000913_3_2434 and NC_000913_3_2976 and NC_000913_3_454) or (NC_000913_3_2976 and NC_000913_3_453 and NC_000913_3_454).
- Deoxyuridine [extracellular space] ⇌ Deoxyuridine [periplasm]. Deoxyuridine transport via diffusion (extracellular to periplasm), encoded by NC_000913_3_403.
- FAD [periplasm] ⇌ FAD [extracellular space]. FAD transport, outer membrane, encoded by NC_000913_3_1352 or NC_000913_3_2182 or NC_000913_3_234 or NC_000913_3_905.
- Fe(III)dicitrate [extracellular space] + H+ [periplasm] → Fe(III)dicitrate [periplasm] + H+ [cytosol]. Ferric-dicitrate transport via ton system (extracellular), encoded by NC_000913_3_721 or (NC_000913_3_1428 and NC_000913_3_721 and NC_000913_3_722) or (NC_000913_3_1226 and NC_000913_3_2949 and NC_000913_3_2950 and NC_000913_3_4204).
- Ferric 2,3-dihydroxybenzoylserine [extracellular space] + H+ [periplasm] → Ferric 2,3-dihydroxybenzoylserine [periplasm] + H+ [cytosol]. Ferric 2,3-dihydroxybenzoylserine transport via ton system (extracellular), encoded by NC_000913_3_721 or (NC_000913_3_1961 and NC_000913_3_721) or (NC_000913_3_1226 and NC_000913_3_2949 and NC_000913_3_2950) or (NC_000913_3_2122 and NC_000913_3_2949 and NC_000913_3_721) or (NC_000913_3_1226 and NC_000913_3_2122 and NC_000913_3_2949 and NC_000913_3_2950) or (NC_000913_3_1226 and NC_000913_3_2949 and NC_000913_3_2950 and NC_000913_3_782).
- Fe-enterobactin [extracellular space] + H+ [periplasm] → Fe-enterobactin [periplasm] + H+ [cytosol]. Fe-enterobactin transport via ton system (extracellular), encoded by NC_000913_3_721 or (NC_000913_3_2949 and NC_000913_3_721) or (NC_000913_3_721 and NC_000913_3_722) or (NC_000913_3_1226 and NC_000913_3_2949 and NC_000913_3_2950 and NC_000913_3_575).
- Generic ferrioxamine-Fe-III [extracellular space] + H+ [periplasm] → Generic ferrioxamine-Fe-III [periplasm] + H+ [cytosol]. Ferroxamine transport via ton system (extracellular), encoded by NC_000913_3_721 or (NC_000913_3_2949 and NC_000913_3_721) or (NC_000913_3_721 and NC_000913_3_722) or (NC_000913_3_1226 and NC_000913_3_2949 and NC_000913_3_2950) or (NC_000913_3_1226 and NC_000913_3_145 and NC_000913_3_2949 and NC_000913_3_2950).
- FMN C17H19N4O9P [periplasm] ⇌ FMN C17H19N4O9P [extracellular space]. FMN transport, outer membrane, encoded by NC_000913_3_1352 or NC_000913_3_2182 or NC_000913_3_234 or NC_000913_3_905.
- Fusidic acid [periplasm] + H+ [periplasm] → Fusidic acid [extracellular space] + H+ [cytosol]. Fusidic acid transport via TolC system, encoded by (NC_000913_3_2434 and NC_000913_3_2976 and NC_000913_3_454) or (NC_000913_3_2976 and NC_000913_3_453 and NC_000913_3_454).
- Guanine [extracellular space] ⇌ Guanine [periplasm]. Guanine transport via diffusion (extracellular to periplasm), encoded by NC_000913_3_2568 or NC_000913_3_3483 or NC_000913_3_403.
- Hexadecanoate (n-C16:0) [extracellular space] → Hexadecanoate (n-C16:0) [periplasm]. Hexadecanoate transport via facilitated irreversible diffusion (extracellular to periplasm), encoded by NC_000913_3_2314.
- Hexadecenoate (n-C16:1) [extracellular space] → Hexadecenoate (n-C16:1) [periplasm]. Hexadecenoate transport via facilitated irreversible diffusion (extracellular to periplasm), encoded by NC_000913_3_2314.
- Inosine [extracellular space] ⇌ Inosine [periplasm]. Inosine transport via diffusion (extracellular to periplasm), encoded by NC_000913_3_403.
- Maltohexaose [extracellular space] → Maltohexaose [periplasm]. Maltohexaose transport via diffusion (extracellular to periplasm) irreversible, encoded by NC_000913_3_3949.
- Maltopentaose [extracellular space] → Maltopentaose [periplasm]. MaltopentaoseMaltotriose transport via diffusion (extracellular to periplasm) irreversible, encoded by NC_000913_3_3949.
- Maltotriose [extracellular space] → Maltotriose [periplasm]. Maltotriose transport via diffusion (extracellular to periplasm) irreversible, encoded by NC_000913_3_3949.
- Maltotetraose [extracellular space] → Maltotetraose [periplasm]. MaltotetraoseMaltotriose transport via diffusion (extracellular to periplasm) irreversible, encoded by NC_000913_3_3949.
- Maltose [extracellular space] → Maltose [periplasm]. MaltoseMaltotriose transport via diffusion (extracellular to periplasm) irreversible, encoded by NC_000913_3_3949.
- 1-O-methyl-Beta-D-glucuronate [extracellular space] ⇌ 1-O-methyl-Beta-D-glucuronate [periplasm]. 1-O-methyl-Beta-D-glucuronate via diffusion (extracellular), encoded by NC_000913_3_1352 or NC_000913_3_2182 or NC_000913_3_234 or NC_000913_3_905.
- Octadecanoate (n-C18:0) [extracellular space] → Octadecanoate (n-C18:0) [periplasm]. Octadecanoate transport via facilitated irreversible diffusion (extracellular to periplasm), encoded by NC_000913_3_2314.
- Octadecenoate (n-C18:1) [extracellular space] → Octadecenoate (n-C18:1) [periplasm]. Octadecenoate (n-C18:1) transport via facilitated irreversible diffusion (extracellular to periplasm), encoded by NC_000913_3_2314.
- Oxalate [extracellular space] ⇌ Oxalate [periplasm]. Oxalate:Formate antiporter (extracellular to periplasm), encoded by NC_000913_3_2568 or NC_000913_3_3483.
- Toluene [extracellular space] ⇌ Toluene [periplasm]. Toluene  outer membrane porin transport, encoded by NC_000913_3_2568 or NC_000913_3_3483.
- Tetradecanoate (n-C14:0) [extracellular space] → Tetradecanoate (n-C14:0) [periplasm]. Tetradecanoate transport via facilitated irreversible diffusion (extracellular to periplasm), encoded by NC_000913_3_2314.
- Tetradecenoate (n-C14:1) [extracellular space] → Tetradecenoate (n-C14:1) [periplasm]. Tetradecenoate transport via facilitated irreversible diffusion (extracellular to periplasm), encoded by NC_000913_3_2314.
- H+ [periplasm] + Tetracycline [periplasm] → H+ [cytosol] + Tetracycline [extracellular space]. Tetracycline transport via TolC system, encoded by (NC_000913_3_2041 and NC_000913_3_2043 and NC_000913_3_2106) or (NC_000913_3_2434 and NC_000913_3_2976 and NC_000913_3_454) or (NC_000913_3_2976 and NC_000913_3_453 and NC_000913_3_454) or (NC_000913_3_3126 and NC_000913_3_3127 and NC_000913_3_3128).
- Uridine [extracellular space] ⇌ Uridine [periplasm]. Uridine transport via diffusion (extracellular to periplasm), encoded by NC_000913_3_403.
- Novobiocin [extracellular space] ⇌ Novobiocin [periplasm]. Novobiocin transport via diffusion (extracellular to periplasm), spontaneous (no gene).
- H+ [periplasm] + Novobiocin [periplasm] → H+ [cytosol] + Novobiocin [extracellular space]. Novobiocin transport via TolC system, encoded by (NC_000913_3_2434 and NC_000913_3_2976 and NC_000913_3_454) or (NC_000913_3_2976 and NC_000913_3_453 and NC_000913_3_454).
Boundary reactions, extracellular space, both ways: 2,5-diketo-D-gluconate.
Boundary reactions, extracellular space, leaves the system: Myo-Inositol hexakisphosphate.
Boundary reactions, periplasm, both ways: 3 Hydroxy 4Z decenic acid.

Genes: NC_000913_3_3949, NC_000913_3_1352, NC_000913_3_2182, NC_000913_3_234, NC_000913_3_905, NC_000913_3_2568, NC_000913_3_3483, NC_000913_3_4226, NC_000913_3_542, NC_000913_3_403, NC_000913_3_2041, NC_000913_3_2043, NC_000913_3_2106, NC_000913_3_2434, NC_000913_3_2976, NC_000913_3_454, NC_000913_3_453, NC_000913_3_3126, NC_000913_3_3127, NC_000913_3_3128, NC_000913_3_721, NC_000913_3_722, NC_000913_3_2314, NC_000913_3_1428, NC_000913_3_1226, NC_000913_3_2949, NC_000913_3_2950, NC_000913_3_4204, NC_000913_3_1961, NC_000913_3_2122, NC_000913_3_782, NC_000913_3_575, NC_000913_3_145